One subsystem of SRR9220310.asm1 (Gibbons-Lab/2021_microbiome_course_data), a genome-scale metabolic model of an organism or community that the file does not name: 5 reactions and 4 genes.
The model file names no subsystems; reactions are grouped by the subsystem or pathway that their identifiers have in BiGG, VMH, KEGG or MetaCyc, so a group may be only a fragment of its pathway.

1. Dihydrodipicolinate reductase (NADH) reversible, EC 1.3.1.26
   2,3-Dihydrodipicolinate + H+ + NADH => NAD+ + 2,3,4,5-Tetrahydrodipicolinate  (cytosol)
   Genes: k141_11_16
   MetaNetX MNXR134417

2. L-2,3,4,5-tetrahydrodipicolinate N2-acetyltransferase, EC 2.3.1.-, 2.3.1.89
   Acetyl-CoA + H2O + 2,3,4,5-Tetrahydrodipicolinate <=> CoA + N-Acetyl-L-2-amino-6-oxopimelate  (cytosol)
   Genes: k141_98_6
   Rhea 13085, 13086; KEGG R04364; MetaNetX MNXR95864

3. E N-acetyl-L,L-diaminopimelate aminotransferase, EC 2.6.1.-
   L-Glutamate + N-Acetyl-L-2-amino-6-oxopimelate <=> 2-Oxoglutarate + N6-Acetyl-LL-2,6-diaminoheptanedioate  (cytosol)
   Rhea 25315, 25316; KEGG R04467; MetaNetX MNXR95434

4. AACT
   Acetyl-CoA + 2-Oxoglutarate + H2O + 2 H+ <=> CoA + 2 Hydroxybutane 1 2 4 tricarboxylate C7H7O7  (cytosol)

5. N-acetyl-L,L-diaminopimelate deacetylase, EC 3.5.1.47
   H2O + N6-Acetyl-LL-2,6-diaminoheptanedioate <=> LL-2,6-Diaminoheptanedioate + Acetate  (cytosol)
   Genes: k141_93_36 or k141_97_12
   Rhea 20405, 20406; KEGG R02733; MetaNetX MNXR97140

Subsystem: Lysine biosynthesis